One subsystem of Serratia_liquefaciens_S38_bc38 (TheMEMOLab/SalmonMicrobialGenomeAtlas_SMGA), a genome-scale metabolic model of Serratia liquefaciens: 100 reactions and 29 genes.

1. 3-hydroxyacyl-[acyl-carrier-protein] dehydratase (n-C12:1), EC 4.2.1.61
   (R)-3-hydroxy-cis-dodec-5-enoyl-[acyl-carrier protein] => H2O + trans-3-cis-5-dodecenoyl-[acyl-carrier protein]  (cytosol)
   Genes: Serratia_liquefaciens_S38_bc38__testmultiplegenomes.RAST.CDS.1245 or (Serratia_liquefaciens_S38_bc38__testmultiplegenomes.RAST.CDS.4079 or Serratia_liquefaciens_S38_bc38__testmultiplegenomes.RAST.CDS.515)

2. 3-hydroxyacyl-[acyl-carrier-protein] dehydratase (n-C14:1), EC 4.2.1.61
   (R)-3-hydroxy-cis-myristol-7-eoyl-[acyl-carrier protein] => H2O + trans-3-cis-7-myristoleoyl-[acyl-carrier protein]  (cytosol)
   Genes: (Serratia_liquefaciens_S38_bc38__testmultiplegenomes.RAST.CDS.515 or Serratia_liquefaciens_S38_bc38__testmultiplegenomes.RAST.CDS.4079) or Serratia_liquefaciens_S38_bc38__testmultiplegenomes.RAST.CDS.1245

3. 3-hydroxyacyl-[acyl-carrier-protein] dehydratase (n-C16:1), EC 4.2.1.61
   (R)-3-hydroxy-cis-palm-9-eoyl-[acyl-carrier protein] => H2O + trans-3-cis-9-palmitoleoyl-[acyl-carrier protein]  (cytosol)
   Genes: Serratia_liquefaciens_S38_bc38__testmultiplegenomes.RAST.CDS.1245

4. 3-hydroxyacyl-[acyl-carrier-protein] dehydratase (n-C18:1), EC 4.2.1.61
   (R)-3-hydroxy-cis-vacc-11-enoyl-[acyl-carrier protein] => H2O + trans-3-cis-11-vacceoyl-[acyl-carrier protein]  (cytosol)
   Genes: Serratia_liquefaciens_S38_bc38__testmultiplegenomes.RAST.CDS.1245

5. 10-methyl-3-oxo-undecanoyl-ACPNADP+ oxidoreductase
   10-methyl-3-oxo-undecanoyl-ACP + H+ + NADPH <=> 10-methyl-3-hydroxy-undecanoyl-ACP + NADP+  (cytosol)
   Genes: Serratia_liquefaciens_S38_bc38__testmultiplegenomes.RAST.CDS.1877

6. 10-methyl-3-oxo-dodecanoyl-ACPNADP+ oxidoreductase
   10-methyl-3-oxo-dodecanoyl-ACP + H+ + NADPH <=> 10-methyl-3-hydroxy-dodecanoyl-ACP + NADP+  (cytosol)
   Genes: Serratia_liquefaciens_S38_bc38__testmultiplegenomes.RAST.CDS.1877

7. 10-methyl-3-hydroxy-dodecanoyl-ACP hydro-lyase
   10-methyl-3-hydroxy-dodecanoyl-ACP => 10-methyl-trans-dodec-2-enoyl-ACP + H2O  (cytosol)
   Genes: (Serratia_liquefaciens_S38_bc38__testmultiplegenomes.RAST.CDS.515 or Serratia_liquefaciens_S38_bc38__testmultiplegenomes.RAST.CDS.4079) or Serratia_liquefaciens_S38_bc38__testmultiplegenomes.RAST.CDS.1245

8. 11-methyl-3-oxo-dodecanoyl-ACPNADP+ oxidoreductase
   11-methyl-3-oxo-dodecanoyl-ACP + H+ + NADPH <=> 11-methyl-3-hydroxy-dodecanoyl-ACP + NADP+  (cytosol)
   Genes: Serratia_liquefaciens_S38_bc38__testmultiplegenomes.RAST.CDS.1877

9. 11-methyl-3-hydroxy-dodecanoyl-ACP hydro-lyase
   11-methyl-3-hydroxy-dodecanoyl-ACP => 11-methyl-trans-dodec-2-enoyl-ACP + H2O  (cytosol)
   Genes: Serratia_liquefaciens_S38_bc38__testmultiplegenomes.RAST.CDS.1245 or (Serratia_liquefaciens_S38_bc38__testmultiplegenomes.RAST.CDS.4079 or Serratia_liquefaciens_S38_bc38__testmultiplegenomes.RAST.CDS.515)

10. 12-methyl-3-oxo-tridecanoyl-ACPNADP+ oxidoreductase
   12-methyl-3-oxo-tridecanoyl-ACP + H+ + NADPH <=> 12-methyl-3-hydroxy-tridecanoyl-ACP + NADP+  (cytosol)
   Genes: Serratia_liquefaciens_S38_bc38__testmultiplegenomes.RAST.CDS.1877

11. 12-methyl-3-oxo-tetra-decanoyl-ACPNADP+ oxidoreductase
   12-methyl-3-oxo-tetra-decanoyl-ACP + H+ + NADPH <=> 12-methyl-3-hydroxy-tetra-decanoyl-ACP + NADP+  (cytosol)
   Genes: Serratia_liquefaciens_S38_bc38__testmultiplegenomes.RAST.CDS.1877

12. 12-methyl-3-hydroxy-tetra-decanoyl-ACP hydro-lyase
   12-methyl-3-hydroxy-tetra-decanoyl-ACP => 12-methyl-trans-tetra-dec-2-enoyl-ACP + H2O  (cytosol)
   Genes: Serratia_liquefaciens_S38_bc38__testmultiplegenomes.RAST.CDS.1245

13. 13-methyl-3-oxo-tetra-decanoyl-ACPNADP+ oxidoreductase
   13-methyl-3-oxo-tetra-decanoyl-ACP + H+ + NADPH <=> 13-methyl-3-hydroxy-tetra-decanoyl-ACP + NADP+  (cytosol)
   Genes: Serratia_liquefaciens_S38_bc38__testmultiplegenomes.RAST.CDS.1877

14. 13-methyl-3-hydroxy-tetra-decanoyl-ACP hydro-lyase
   13-methyl-3-hydroxy-tetra-decanoyl-ACP => 13-methyl-trans-tetra-dec-2-enoyl-ACP + H2O  (cytosol)
   Genes: Serratia_liquefaciens_S38_bc38__testmultiplegenomes.RAST.CDS.1245

15. 14-methyl-3-oxo-pentadecanoyl-ACPNADP+ oxidoreductase
   14-methyl-3-oxo-pentadecanoyl-ACP + H+ + NADPH <=> 14-methyl-3-hydroxy-pentadecanoyl-ACP + NADP+  (cytosol)
   Genes: Serratia_liquefaciens_S38_bc38__testmultiplegenomes.RAST.CDS.1877

16. 14-methyl-3-oxo-hexa-decanoyl-ACPNADP+ oxidoreductase
   14-methyl-3-oxo-hexa-decanoyl-ACP + H+ + NADPH <=> 14-methyl-3-hydroxy-hexa-decanoyl-ACP + NADP+  (cytosol)
   Genes: Serratia_liquefaciens_S38_bc38__testmultiplegenomes.RAST.CDS.1877

17. 14-methyl-3-hydroxy-hexa-decanoyl-ACP hydro-lyase
   14-methyl-3-hydroxy-hexa-decanoyl-ACP => 14-methyl-trans-hexa-dec-2-enoyl-ACP + H2O  (cytosol)
   Genes: (Serratia_liquefaciens_S38_bc38__testmultiplegenomes.RAST.CDS.4079 or Serratia_liquefaciens_S38_bc38__testmultiplegenomes.RAST.CDS.515) or Serratia_liquefaciens_S38_bc38__testmultiplegenomes.RAST.CDS.1245

18. 15-methyl-3-oxo-hexa-decanoyl-ACPNADP+ oxidoreductase
   15-methyl-3-oxo-hexa-decanoyl-ACP + H+ + NADPH <=> 15-methyl-3-hydroxy-hexa-decanoyl-ACP + NADP+  (cytosol)
   Genes: Serratia_liquefaciens_S38_bc38__testmultiplegenomes.RAST.CDS.1877

19. 15-methyl-3-hydroxy-hexa-decanoyl-ACP hydro-lyase
   15-methyl-3-hydroxy-hexa-decanoyl-ACP => 15-methyl-trans-hexa-dec-2-enoyl-ACP + H2O  (cytosol)
   Genes: Serratia_liquefaciens_S38_bc38__testmultiplegenomes.RAST.CDS.1245 or (Serratia_liquefaciens_S38_bc38__testmultiplegenomes.RAST.CDS.515 or Serratia_liquefaciens_S38_bc38__testmultiplegenomes.RAST.CDS.4079)

20. 4-methyl-3-oxo-pentanoyl-ACPNADP+ oxidoreductase
   4-methyl-3-oxo-pentanoyl-ACP + H+ + NADPH <=> 4-methyl-3-hydroxy-pentanoyl-ACP + NADP+  (cytosol)
   Genes: Serratia_liquefaciens_S38_bc38__testmultiplegenomes.RAST.CDS.1877

21. 4-methyl-3-oxo-hexanoyl-ACPNADP+ oxidoreductase
   4-methyl-3-oxo-hexanoyl-ACP + H+ + NADPH <=> 4-methyl-3-hydroxy-hexanoyl-ACP + NADP+  (cytosol)
   Genes: Serratia_liquefaciens_S38_bc38__testmultiplegenomes.RAST.CDS.1877

22. 4-methyl-3-hydroxy-hexanoyl-ACP hydro-lyase
   4-methyl-3-hydroxy-hexanoyl-ACP => 4-methyl-trans-hex-2-enoyl-ACP + H2O  (cytosol)
   Genes: (Serratia_liquefaciens_S38_bc38__testmultiplegenomes.RAST.CDS.515 or Serratia_liquefaciens_S38_bc38__testmultiplegenomes.RAST.CDS.4079) or Serratia_liquefaciens_S38_bc38__testmultiplegenomes.RAST.CDS.1245

23. 5-methyl-3-oxo-hexanoyl-ACPNADP+ oxidoreductase
   5-methyl-3-oxo-hexanoyl-ACP + H+ + NADPH <=> 5-methyl-3-hydroxy-hexanoyl-ACP + NADP+  (cytosol)
   Genes: Serratia_liquefaciens_S38_bc38__testmultiplegenomes.RAST.CDS.1877

24. 5-methyl-3-hydroxy-hexanoyl-ACP hydro-lyase
   5-methyl-3-hydroxy-hexanoyl-ACP => 5-methyl-trans-hex-2-enoyl-ACP + H2O  (cytosol)
   Genes: (Serratia_liquefaciens_S38_bc38__testmultiplegenomes.RAST.CDS.4079 or Serratia_liquefaciens_S38_bc38__testmultiplegenomes.RAST.CDS.515) or Serratia_liquefaciens_S38_bc38__testmultiplegenomes.RAST.CDS.1245

25. 6-methyl-3-oxo-heptanoyl-ACPNADP+ oxidoreductase
   6-methyl-3-oxo-heptanoyl-ACP + H+ + NADPH <=> 6-methyl-3-hydroxy-heptanoyl-ACP + NADP+  (cytosol)
   Genes: Serratia_liquefaciens_S38_bc38__testmultiplegenomes.RAST.CDS.1877

26. 6-methyl-3-oxo-octanoyl-ACPNADP+ oxidoreductase
   6-methyl-3-oxo-octanoyl-ACP + H+ + NADPH <=> 6-methyl-3-hydroxy-octanoyl-ACP + NADP+  (cytosol)
   Genes: Serratia_liquefaciens_S38_bc38__testmultiplegenomes.RAST.CDS.1877

27. 6-methyl-3-hydroxy-octanoyl-ACP hydro-lyase
   6-methyl-3-hydroxy-octanoyl-ACP => 6-methyl-trans-oct-2-enoyl-ACP + H2O  (cytosol)
   Genes: Serratia_liquefaciens_S38_bc38__testmultiplegenomes.RAST.CDS.1245

28. 7-methyl-3-oxo-octanoyl-ACPNADP+ oxidoreductase
   7-methyl-3-oxo-octanoyl-ACP + H+ + NADPH <=> 7-methyl-3-hydroxy-octanoyl-ACP + NADP+  (cytosol)
   Genes: Serratia_liquefaciens_S38_bc38__testmultiplegenomes.RAST.CDS.1877

29. 7-methyl-3-hydroxy-octanoyl-ACP hydro-lyase
   7-methyl-3-hydroxy-octanoyl-ACP => 7-methyl-trans-oct-2-enoyl-ACP + H2O  (cytosol)
   Genes: (Serratia_liquefaciens_S38_bc38__testmultiplegenomes.RAST.CDS.4079 or Serratia_liquefaciens_S38_bc38__testmultiplegenomes.RAST.CDS.515) or Serratia_liquefaciens_S38_bc38__testmultiplegenomes.RAST.CDS.1245

30. 8-methyl-3-oxo-decanoyl-ACPNADP+ oxidoreductase
   8-methyl-3-oxo-decanoyl-ACP + H+ + NADPH <=> 8-methyl-3-hydroxy-decanoyl-ACP + NADP+  (cytosol)
   Genes: Serratia_liquefaciens_S38_bc38__testmultiplegenomes.RAST.CDS.1877

31. 8-methyl-3-hydroxy-decanoyl-ACP hydro-lyase
   8-methyl-3-hydroxy-decanoyl-ACP => 8-methyl-trans-dec-2-enoyl-ACP + H2O  (cytosol)
   Genes: Serratia_liquefaciens_S38_bc38__testmultiplegenomes.RAST.CDS.1245

32. 8-methyl-3-oxo-nonanoyl-ACPNADP+ oxidoreductase
   8-methyl-3-oxo-nonanoyl-ACP + H+ + NADPH <=> 8-methyl-3-hydroxy-nonanoyl-ACP + NADP+  (cytosol)
   Genes: Serratia_liquefaciens_S38_bc38__testmultiplegenomes.RAST.CDS.1877

33. 9-methyl-3-oxo-decanoyl-ACPNADP+ oxidoreductase
   9-methyl-3-oxo-decanoyl-ACP + H+ + NADPH <=> 9-methyl-3-hydroxy-decanoyl-ACP + NADP+  (cytosol)
   Genes: Serratia_liquefaciens_S38_bc38__testmultiplegenomes.RAST.CDS.1877

34. 9-methyl-3-hydroxy-decanoyl-ACP hydro-lyase
   9-methyl-3-hydroxy-decanoyl-ACP => 9-methyl-trans-dec-2-enoyl-ACP + H2O  (cytosol)
   Genes: Serratia_liquefaciens_S38_bc38__testmultiplegenomes.RAST.CDS.1245

35. acyl-CoA dehydrogenase (hexanoyl-CoA), EC 1.3.99.3
   FAD + Hexanoyl-CoA (n-C6:0CoA) <=> FADH2 + trans-Hex-2-enoyl-CoA  (cytosol)
   Genes: Serratia_liquefaciens_S38_bc38__testmultiplegenomes.RAST.CDS.2139

36. 3-hydroxyacyl-CoA dehydratase (3-hydroxyhexanoyl-CoA), EC 4.2.1.17, 4.2.1.74
   (S)-3-Hydroxyhexanoyl-CoA <=> H2O + trans-Hex-2-enoyl-CoA  (cytosol)
   Genes: Serratia_liquefaciens_S38_bc38__testmultiplegenomes.RAST.CDS.2764 or Serratia_liquefaciens_S38_bc38__testmultiplegenomes.RAST.CDS.4494 or Serratia_liquefaciens_S38_bc38__testmultiplegenomes.RAST.CDS.4261 or Serratia_liquefaciens_S38_bc38__testmultiplegenomes.RAST.CDS.1137

37. acyl-CoA dehydrogenase (octanoyl-CoA), EC 1.3.3.6, 1.3.8.7, 1.3.8.8
   FAD + Octanoyl-CoA (n-C8:0CoA) <=> FADH2 + trans-Oct-2-enoyl-CoA  (cytosol)
   Genes: Serratia_liquefaciens_S38_bc38__testmultiplegenomes.RAST.CDS.2139

38. 3-hydroxyacyl-CoA dehydratase (3-hydroxyoctanoyl-CoA), EC 4.2.1.17, 4.2.1.74
   (S)-3-Hydroxyoctanoyl-CoA <=> H2O + trans-Oct-2-enoyl-CoA  (cytosol)
   Genes: Serratia_liquefaciens_S38_bc38__testmultiplegenomes.RAST.CDS.2764 or Serratia_liquefaciens_S38_bc38__testmultiplegenomes.RAST.CDS.4494 or Serratia_liquefaciens_S38_bc38__testmultiplegenomes.RAST.CDS.4261 or Serratia_liquefaciens_S38_bc38__testmultiplegenomes.RAST.CDS.1137

39. acyl-CoA dehydrogenase (decanoyl-CoA), EC 1.3.99.3
   Decanoyl-CoA (n-C10:0CoA) + FAD <=> trans-Dec-2-enoyl-CoA + FADH2  (cytosol)
   Genes: Serratia_liquefaciens_S38_bc38__testmultiplegenomes.RAST.CDS.2139

40. 3-hydroxyacyl-CoA dehydratase (3-hydroxydecanoyl-CoA), EC 4.2.1.17, 4.2.1.74
   (S)-3-Hydroxydecanoyl-CoA <=> trans-Dec-2-enoyl-CoA + H2O  (cytosol)
   Genes: Serratia_liquefaciens_S38_bc38__testmultiplegenomes.RAST.CDS.4494 or Serratia_liquefaciens_S38_bc38__testmultiplegenomes.RAST.CDS.2764 or Serratia_liquefaciens_S38_bc38__testmultiplegenomes.RAST.CDS.1137 or Serratia_liquefaciens_S38_bc38__testmultiplegenomes.RAST.CDS.4261

41. 3-hydroxyacyl-CoA dehydratase (3-hydroxyisobutyryl-CoA), EC 4.2.1.17
   2-Methylprop-2-enoyl-CoA + H2O => (S)-3-Hydroxyisobutyryl-CoA  (cytosol)
   Genes: Serratia_liquefaciens_S38_bc38__testmultiplegenomes.RAST.CDS.4494 or Serratia_liquefaciens_S38_bc38__testmultiplegenomes.RAST.CDS.2764 or Serratia_liquefaciens_S38_bc38__testmultiplegenomes.RAST.CDS.1137 or Serratia_liquefaciens_S38_bc38__testmultiplegenomes.RAST.CDS.4261

42. 3-hydroxyacyl-CoA dehydratase (3-hydroxydodecanoyl-CoA), EC 4.2.1.17, 4.2.1.74
   (S)-3-Hydroxydodecanoyl-CoA <=> trans-Dodec-2-enoyl-CoA + H2O  (cytosol)
   Genes: Serratia_liquefaciens_S38_bc38__testmultiplegenomes.RAST.CDS.4261 or Serratia_liquefaciens_S38_bc38__testmultiplegenomes.RAST.CDS.1137 or Serratia_liquefaciens_S38_bc38__testmultiplegenomes.RAST.CDS.2764 or Serratia_liquefaciens_S38_bc38__testmultiplegenomes.RAST.CDS.4494

43. 3-hydroxyacyl-CoA dehydratase (3-hydroxytetradecanoyl-CoA), EC 4.2.1.17, 4.2.1.74
   (S)-3-Hydroxytetradecanoyl-CoA <=> H2O + trans-Tetradec-2-enoyl-CoA  (cytosol)
   Genes: Serratia_liquefaciens_S38_bc38__testmultiplegenomes.RAST.CDS.1137 or Serratia_liquefaciens_S38_bc38__testmultiplegenomes.RAST.CDS.4261 or Serratia_liquefaciens_S38_bc38__testmultiplegenomes.RAST.CDS.4494 or Serratia_liquefaciens_S38_bc38__testmultiplegenomes.RAST.CDS.2764

44. acyl-CoA dehydrogenase (tetradecanoyl-CoA), EC 1.3.3.6, 1.3.8.7, 1.3.8.8
   FAD + Tetradecanoyl-CoA (n-C14:0CoA) <=> FADH2 + trans-Tetradec-2-enoyl-CoA  (cytosol)
   Genes: Serratia_liquefaciens_S38_bc38__testmultiplegenomes.RAST.CDS.2139

45. 3-hydroxyacyl-CoA dehydratase (3-hydroxyhexadecanoyl-CoA), EC 4.2.1.17, 4.2.1.74
   (S)-3-Hydroxyhexadecanoyl-CoA <=> H2O + trans-Hexadec-2-enoyl-CoA  (cytosol)
   Genes: Serratia_liquefaciens_S38_bc38__testmultiplegenomes.RAST.CDS.2764 or Serratia_liquefaciens_S38_bc38__testmultiplegenomes.RAST.CDS.4494 or Serratia_liquefaciens_S38_bc38__testmultiplegenomes.RAST.CDS.4261 or Serratia_liquefaciens_S38_bc38__testmultiplegenomes.RAST.CDS.1137

46. acyl-CoA dehydrogenase (hexadecanoyl-CoA), EC 1.3.3.6, 1.3.8.7, 1.3.8.8
   FAD + Palmitoyl-CoA (n-C16:0CoA) <=> FADH2 + trans-Hexadec-2-enoyl-CoA  (cytosol)
   Genes: Serratia_liquefaciens_S38_bc38__testmultiplegenomes.RAST.CDS.2139

47. 2-Methylprop-2-enoyl-CoA (2-Methylbut-2-enoyl-CoA)
   2-methylcrotonoyl-CoA(4-) + H2O <=> (2S,3S)-3-hydroxy-2-methylbutanoyl-CoA(4-)  (cytosol)
   Genes: Serratia_liquefaciens_S38_bc38__testmultiplegenomes.RAST.CDS.4261 or Serratia_liquefaciens_S38_bc38__testmultiplegenomes.RAST.CDS.1137 or Serratia_liquefaciens_S38_bc38__testmultiplegenomes.RAST.CDS.2764 or Serratia_liquefaciens_S38_bc38__testmultiplegenomes.RAST.CDS.4494

48. 3-hydroxyacyl-CoA dehydrogenase (2-Methylacetoacetyl-CoA), EC 1.1.1.178, 1.1.1.35
   (2S,3S)-3-hydroxy-2-methylbutanoyl-CoA(4-) + NAD+ <=> 2-methylacetoacetyl-CoA(4-) + H+ + NADH  (cytosol)
   Genes: Serratia_liquefaciens_S38_bc38__testmultiplegenomes.RAST.CDS.2764 or Serratia_liquefaciens_S38_bc38__testmultiplegenomes.RAST.CDS.4494 or Serratia_liquefaciens_S38_bc38__testmultiplegenomes.RAST.CDS.1133

49. Fatty-Acid- Coenzyme A Ligase (Tetradecanoate)
   ATP + CoA + tetradecanoate (n-C14:0) => AMP + Diphosphate + Tetradecanoyl-CoA (n-C14:0CoA)  (cytosol)
   Genes: Serratia_liquefaciens_S38_bc38__testmultiplegenomes.RAST.CDS.1888 or Serratia_liquefaciens_S38_bc38__testmultiplegenomes.RAST.CDS.96 or Serratia_liquefaciens_S38_bc38__testmultiplegenomes.RAST.CDS.409 or Serratia_liquefaciens_S38_bc38__testmultiplegenomes.RAST.CDS.2320

50. C160 Fatty Acid Activation
   ATP + CoA + Hexadecanoate (n-C16:0) => AMP + Palmitoyl-CoA (n-C16:0CoA) + Diphosphate  (cytosol)
   Genes: Serratia_liquefaciens_S38_bc38__testmultiplegenomes.RAST.CDS.409 or Serratia_liquefaciens_S38_bc38__testmultiplegenomes.RAST.CDS.2320 or Serratia_liquefaciens_S38_bc38__testmultiplegenomes.RAST.CDS.1888 or Serratia_liquefaciens_S38_bc38__testmultiplegenomes.RAST.CDS.96

51. Fatty-Acid- Coenzyme A Ligase (Hexadecenoate)
   ATP + CoA + Hexadecenoate (n-C16:1) <=> AMP + Hexadecenoyl-CoA (n-C16:1CoA) + Diphosphate  (cytosol)
   Genes: Serratia_liquefaciens_S38_bc38__testmultiplegenomes.RAST.CDS.96 or Serratia_liquefaciens_S38_bc38__testmultiplegenomes.RAST.CDS.1888 or Serratia_liquefaciens_S38_bc38__testmultiplegenomes.RAST.CDS.2320 or Serratia_liquefaciens_S38_bc38__testmultiplegenomes.RAST.CDS.409

52. C180 Fatty Acid Activation
   ATP + CoA + octadecanoate (n-C18:0) => AMP + Diphosphate + Stearoyl-CoA (n-C18:0CoA)  (cytosol)
   Genes: Serratia_liquefaciens_S38_bc38__testmultiplegenomes.RAST.CDS.96 or Serratia_liquefaciens_S38_bc38__testmultiplegenomes.RAST.CDS.1888 or Serratia_liquefaciens_S38_bc38__testmultiplegenomes.RAST.CDS.2320 or Serratia_liquefaciens_S38_bc38__testmultiplegenomes.RAST.CDS.409

53. C181 Fatty Acid Activation
   ATP + CoA + octadecenoate (n-C18:1) => AMP + Octadecenoyl-CoA (n-C18:1CoA) + Diphosphate  (cytosol)
   Genes: Serratia_liquefaciens_S38_bc38__testmultiplegenomes.RAST.CDS.409 or Serratia_liquefaciens_S38_bc38__testmultiplegenomes.RAST.CDS.2320 or Serratia_liquefaciens_S38_bc38__testmultiplegenomes.RAST.CDS.96 or Serratia_liquefaciens_S38_bc38__testmultiplegenomes.RAST.CDS.1888

54. fatty-acid--CoA ligase (ANTEISO15)
   ATP + CoA + Fatty acid (Anteiso-C15:0) <=> fa4coa,Anteiso-C15:0 CoA Anteisopentadecanoyl-CoA + AMP + Diphosphate  (cytosol)
   Genes: Serratia_liquefaciens_S38_bc38__testmultiplegenomes.RAST.CDS.409 or Serratia_liquefaciens_S38_bc38__testmultiplegenomes.RAST.CDS.2320 or Serratia_liquefaciens_S38_bc38__testmultiplegenomes.RAST.CDS.96 or Serratia_liquefaciens_S38_bc38__testmultiplegenomes.RAST.CDS.1888

55. fatty-acid--CoA ligase (ANTEISO17)
   ATP + CoA + Fatty acid (Anteiso-C17:0) <=> fa12coa,Anteiso-C17:0 CoA Anteisoheptadecanoyl-CoA + AMP + Diphosphate  (cytosol)
   Genes: Serratia_liquefaciens_S38_bc38__testmultiplegenomes.RAST.CDS.1888 or Serratia_liquefaciens_S38_bc38__testmultiplegenomes.RAST.CDS.96 or Serratia_liquefaciens_S38_bc38__testmultiplegenomes.RAST.CDS.2320 or Serratia_liquefaciens_S38_bc38__testmultiplegenomes.RAST.CDS.409

56. fatty-acid--CoA ligase (ISO14)
   ATP + CoA + Fatty acid (Iso-C14:0) <=> AMP + fa1coa,Iso-C14:0 CoA Isotetradecanoyl-CoA + Diphosphate  (cytosol)
   Genes: Serratia_liquefaciens_S38_bc38__testmultiplegenomes.RAST.CDS.1888 or Serratia_liquefaciens_S38_bc38__testmultiplegenomes.RAST.CDS.96 or Serratia_liquefaciens_S38_bc38__testmultiplegenomes.RAST.CDS.409 or Serratia_liquefaciens_S38_bc38__testmultiplegenomes.RAST.CDS.2320

57. fatty-acid--CoA ligase (ISO15)
   ATP + CoA + Fatty acid (Iso-C15:0) <=> AMP + fa3coa,Iso-C15:0 CoA Isopentadecanoyl-CoA + Diphosphate  (cytosol)
   Genes: Serratia_liquefaciens_S38_bc38__testmultiplegenomes.RAST.CDS.409 or Serratia_liquefaciens_S38_bc38__testmultiplegenomes.RAST.CDS.2320 or Serratia_liquefaciens_S38_bc38__testmultiplegenomes.RAST.CDS.96 or Serratia_liquefaciens_S38_bc38__testmultiplegenomes.RAST.CDS.1888

58. fatty-acid--CoA ligase (ISO16)
   ATP + CoA + Fatty acid (iso-C16:0) <=> AMP + fa6coa,Iso-C16:0 CoA Isohexadecanoyl-CoA + Diphosphate  (cytosol)
   Genes: Serratia_liquefaciens_S38_bc38__testmultiplegenomes.RAST.CDS.409 or Serratia_liquefaciens_S38_bc38__testmultiplegenomes.RAST.CDS.2320 or Serratia_liquefaciens_S38_bc38__testmultiplegenomes.RAST.CDS.1888 or Serratia_liquefaciens_S38_bc38__testmultiplegenomes.RAST.CDS.96

59. fatty-acid--CoA ligase (ISO17)
   ATP + CoA + Fatty acid (Iso-C17:0) <=> AMP + fa11coa, Iso-C17:0 CoA Isoheptadecanoyl-CoA + Diphosphate  (cytosol)
   Genes: Serratia_liquefaciens_S38_bc38__testmultiplegenomes.RAST.CDS.96 or Serratia_liquefaciens_S38_bc38__testmultiplegenomes.RAST.CDS.1888 or Serratia_liquefaciens_S38_bc38__testmultiplegenomes.RAST.CDS.409 or Serratia_liquefaciens_S38_bc38__testmultiplegenomes.RAST.CDS.2320

60. 3-hydroxyacyl-CoA dehydrogenase (acetoacetyl-CoA), EC 1.1.1.35
   Acetoacetyl-CoA + H+ + NADH <=> (S)-3-hydroxybutanoyl-CoA(4-) + NAD+  (cytosol)
   Genes: (Serratia_liquefaciens_S38_bc38__testmultiplegenomes.RAST.CDS.4494 or Serratia_liquefaciens_S38_bc38__testmultiplegenomes.RAST.CDS.2764 or Serratia_liquefaciens_S38_bc38__testmultiplegenomes.RAST.CDS.1133) or (Serratia_liquefaciens_S38_bc38__testmultiplegenomes.RAST.CDS.4494 or Serratia_liquefaciens_S38_bc38__testmultiplegenomes.RAST.CDS.2764 or Serratia_liquefaciens_S38_bc38__testmultiplegenomes.RAST.CDS.1137 or Serratia_liquefaciens_S38_bc38__testmultiplegenomes.RAST.CDS.4261)

61. 3-hydroxyacyl-CoA dehydratase (3-hydroxybutanoyl-CoA), EC 4.2.1.150, 4.2.1.17, 4.2.1.55
   (S)-3-hydroxybutanoyl-CoA(4-) <=> crotonoyl-CoA(4-) + H2O  (cytosol)
   Genes: Serratia_liquefaciens_S38_bc38__testmultiplegenomes.RAST.CDS.4261 or Serratia_liquefaciens_S38_bc38__testmultiplegenomes.RAST.CDS.1137 or Serratia_liquefaciens_S38_bc38__testmultiplegenomes.RAST.CDS.2764 or Serratia_liquefaciens_S38_bc38__testmultiplegenomes.RAST.CDS.4494

62. 3-hydroxyacyl-CoA dehydrogenase (3-oxohexanoyl-CoA), EC 1.1.1.211, 1.1.1.35
   3-Oxohexanoyl-CoA + H+ + NADH <=> (S)-3-Hydroxyhexanoyl-CoA + NAD+  (cytosol)
   Genes: Serratia_liquefaciens_S38_bc38__testmultiplegenomes.RAST.CDS.1133 or Serratia_liquefaciens_S38_bc38__testmultiplegenomes.RAST.CDS.2764 or Serratia_liquefaciens_S38_bc38__testmultiplegenomes.RAST.CDS.4494

63. 3-hydroxyadipyl-CoA dehydrogenase (NADH), EC 1.1.1.157, 1.1.1.35
   (3S)-3-Hydroxyadipyl-CoA + NAD+ => H+ + NADH + 3-Oxoadipyl-CoA  (cytosol)
   Genes: Serratia_liquefaciens_S38_bc38__testmultiplegenomes.RAST.CDS.1133 or Serratia_liquefaciens_S38_bc38__testmultiplegenomes.RAST.CDS.2764 or Serratia_liquefaciens_S38_bc38__testmultiplegenomes.RAST.CDS.4494

64. beta-ketoacyl-ACP synthase, EC 2.3.1.-, 2.3.1.179, 2.3.1.180
   Acetyl-ACP + H+ + Malonyl-[acyl-carrier protein] => acyl carrier protein + Acetoacetyl-ACP + CO2  (cytosol)
   Genes: Serratia_liquefaciens_S38_bc38__testmultiplegenomes.RAST.CDS.5073 or Serratia_liquefaciens_S38_bc38__testmultiplegenomes.RAST.CDS.4504 or Serratia_liquefaciens_S38_bc38__testmultiplegenomes.RAST.CDS.2184 or (Serratia_liquefaciens_S38_bc38__testmultiplegenomes.RAST.CDS.1247 or Serratia_liquefaciens_S38_bc38__testmultiplegenomes.RAST.CDS.1048) or Serratia_liquefaciens_S38_bc38__testmultiplegenomes.RAST.CDS.2187 or Serratia_liquefaciens_S38_bc38__testmultiplegenomes.RAST.CDS.2199

65. acyl-[acyl-carrier-protein] synthetase  (n-C14:1), EC 6.2.1.20
   acyl carrier protein + ATP + tetradecenoate (n-C14:1) => AMP + Diphosphate + cis-tetradec-7-enoyl-[acyl-carrier protein] (n-C14:1)  (cytosol)
   Genes: Serratia_liquefaciens_S38_bc38__testmultiplegenomes.RAST.CDS.2197 or Serratia_liquefaciens_S38_bc38__testmultiplegenomes.RAST.CDS.4862 or Serratia_liquefaciens_S38_bc38__testmultiplegenomes.RAST.CDS.2196 or Serratia_liquefaciens_S38_bc38__testmultiplegenomes.RAST.CDS.1049

66. acyl-[acyl-carrier-protein] synthetase  (n-C16:0), EC 6.2.1.20
   acyl carrier protein + ATP + Hexadecanoate (n-C16:0) => AMP + Palmitoyl-ACP (n-C16:0ACP) + Diphosphate  (cytosol)
   Genes: Serratia_liquefaciens_S38_bc38__testmultiplegenomes.RAST.CDS.4022 or Serratia_liquefaciens_S38_bc38__testmultiplegenomes.RAST.CDS.4022

67. 3-oxoacyl-[acyl-carrier-protein] synthase (n-C18:0), EC 2.3.1.41
   H+ + Malonyl-[acyl-carrier protein] + Palmitoyl-ACP (n-C16:0ACP) => 3-Oxooctadecanoyl-[acyl-carrier protein] + acyl carrier protein + CO2  (cytosol)
   Genes: Serratia_liquefaciens_S38_bc38__testmultiplegenomes.RAST.CDS.5073 or Serratia_liquefaciens_S38_bc38__testmultiplegenomes.RAST.CDS.4504 or (Serratia_liquefaciens_S38_bc38__testmultiplegenomes.RAST.CDS.1247 or Serratia_liquefaciens_S38_bc38__testmultiplegenomes.RAST.CDS.1048) or Serratia_liquefaciens_S38_bc38__testmultiplegenomes.RAST.CDS.2187 or Serratia_liquefaciens_S38_bc38__testmultiplegenomes.RAST.CDS.2199

68. 3-oxoacyl-[acyl-carrier-protein] reductase (n-C18:0), EC 1.1.1.100
   3-Oxooctadecanoyl-[acyl-carrier protein] + H+ + NADPH <=> (R)-3-Hydroxyoctadecanoyl-[acyl-carrier protein] + NADP+  (cytosol)
   Genes: Serratia_liquefaciens_S38_bc38__testmultiplegenomes.RAST.CDS.1877 or Serratia_liquefaciens_S38_bc38__testmultiplegenomes.RAST.CDS.1050

69. 3-hydroxyacyl-[acyl-carrier-protein] dehydratase (n-C18:0), EC 2.3.1.-, 4.2.1.-, 4.2.1.61
   (R)-3-Hydroxyoctadecanoyl-[acyl-carrier protein] => H2O + trans-octadec-2-enoyl-[acyl-carrier protein]  (cytosol)
   Genes: Serratia_liquefaciens_S38_bc38__testmultiplegenomes.RAST.CDS.515 or Serratia_liquefaciens_S38_bc38__testmultiplegenomes.RAST.CDS.4079

70. acyl-[acyl-carrier-protein] synthetase  (n-C16:1)
   acyl carrier protein + ATP + Hexadecenoate (n-C16:1) => AMP + cis-hexadec-9-enoyl-[acyl-carrier protein] (n-C16:1) + Diphosphate  (cytosol)
   Genes: Serratia_liquefaciens_S38_bc38__testmultiplegenomes.RAST.CDS.4022 or (Serratia_liquefaciens_S38_bc38__testmultiplegenomes.RAST.CDS.1049 or Serratia_liquefaciens_S38_bc38__testmultiplegenomes.RAST.CDS.2197 or Serratia_liquefaciens_S38_bc38__testmultiplegenomes.RAST.CDS.4862 or Serratia_liquefaciens_S38_bc38__testmultiplegenomes.RAST.CDS.2196) or Serratia_liquefaciens_S38_bc38__testmultiplegenomes.RAST.CDS.4022

71. acyl-[acyl-carrier-protein] synthetase  (n-C12:0), EC 6.2.1.
   acyl carrier protein + ATP + laurate => AMP + Dodecanoyl-ACP (n-C12:0ACP) + Diphosphate  (cytosol)
   Genes: (Serratia_liquefaciens_S38_bc38__testmultiplegenomes.RAST.CDS.1049 or Serratia_liquefaciens_S38_bc38__testmultiplegenomes.RAST.CDS.2196 or Serratia_liquefaciens_S38_bc38__testmultiplegenomes.RAST.CDS.4862 or Serratia_liquefaciens_S38_bc38__testmultiplegenomes.RAST.CDS.2197) or Serratia_liquefaciens_S38_bc38__testmultiplegenomes.RAST.CDS.4022 or Serratia_liquefaciens_S38_bc38__testmultiplegenomes.RAST.CDS.4022

72. 3-oxoacyl-[acyl-carrier-protein] synthase (n-C14:0), EC 2.3.1.86
   Dodecanoyl-ACP (n-C12:0ACP) + H+ + Malonyl-[acyl-carrier protein] => 3-Oxotetradecanoyl-[acyl-carrier protein] + acyl carrier protein + CO2  (cytosol)
   Genes: Serratia_liquefaciens_S38_bc38__testmultiplegenomes.RAST.CDS.5073 or Serratia_liquefaciens_S38_bc38__testmultiplegenomes.RAST.CDS.4504 or (Serratia_liquefaciens_S38_bc38__testmultiplegenomes.RAST.CDS.1247 or Serratia_liquefaciens_S38_bc38__testmultiplegenomes.RAST.CDS.1048) or Serratia_liquefaciens_S38_bc38__testmultiplegenomes.RAST.CDS.2187 or Serratia_liquefaciens_S38_bc38__testmultiplegenomes.RAST.CDS.2199

73. 3-oxoacyl-[acyl-carrier-protein] reductase (n-C14:0), EC 1.1.1.100, 2.3.1.-, 2.3.1.85
   3-Oxotetradecanoyl-[acyl-carrier protein] + H+ + NADPH <=> (R)-3-Hydroxytetradecanoyl-[acyl-carrier protein] + NADP+  (cytosol)
   Genes: Serratia_liquefaciens_S38_bc38__testmultiplegenomes.RAST.CDS.1050 or Serratia_liquefaciens_S38_bc38__testmultiplegenomes.RAST.CDS.1877

74. 3-hydroxyacyl-[acyl-carrier-protein] dehydratase (n-C14:0), EC 2.3.1.-, 2.3.1.85, 2.3.1.86
   (R)-3-Hydroxytetradecanoyl-[acyl-carrier protein] => H2O + trans-Tetradec-2-enoyl-[acyl-carrier protein]  (cytosol)
   Genes: Serratia_liquefaciens_S38_bc38__testmultiplegenomes.RAST.CDS.1245

75. enoyl-[acyl-carrier-protein] reductase (NADH) (n-C14:0), EC 2.3.1.-
   H+ + NADH + trans-Tetradec-2-enoyl-[acyl-carrier protein] => Myristoyl-ACP (n-C14:0ACP) + NAD+  (cytosol)
   Genes: Serratia_liquefaciens_S38_bc38__testmultiplegenomes.RAST.CDS.951

76. 3-oxoacyl-[acyl-carrier-protein] synthase (n-C16:0), EC 2.3.1.86
   H+ + Malonyl-[acyl-carrier protein] + Myristoyl-ACP (n-C14:0ACP) => 3-Oxohexadecanoyl-[acyl-carrier protein] + acyl carrier protein + CO2  (cytosol)
   Genes: Serratia_liquefaciens_S38_bc38__testmultiplegenomes.RAST.CDS.5073 or Serratia_liquefaciens_S38_bc38__testmultiplegenomes.RAST.CDS.4504 or Serratia_liquefaciens_S38_bc38__testmultiplegenomes.RAST.CDS.2184 or (Serratia_liquefaciens_S38_bc38__testmultiplegenomes.RAST.CDS.1048 or Serratia_liquefaciens_S38_bc38__testmultiplegenomes.RAST.CDS.1247) or Serratia_liquefaciens_S38_bc38__testmultiplegenomes.RAST.CDS.2187 or Serratia_liquefaciens_S38_bc38__testmultiplegenomes.RAST.CDS.2199

77. 3-oxoacyl-[acyl-carrier-protein] reductase (n-C16:0), EC 1.1.1.100, 2.3.1.-, 2.3.1.85
   3-Oxohexadecanoyl-[acyl-carrier protein] + H+ + NADPH <=> R-3-hydroxypalmitoyl-[acyl-carrier protein] + NADP+  (cytosol)
   Genes: Serratia_liquefaciens_S38_bc38__testmultiplegenomes.RAST.CDS.2185 or Serratia_liquefaciens_S38_bc38__testmultiplegenomes.RAST.CDS.1050 or Serratia_liquefaciens_S38_bc38__testmultiplegenomes.RAST.CDS.1877

78. 3-hydroxyacyl-[acyl-carrier-protein] dehydratase (n-C16:0), EC 2.3.1.-, 2.3.1.85, 2.3.1.86
   R-3-hydroxypalmitoyl-[acyl-carrier protein] => H2O + trans-Hexadec-2-enoyl-[acyl-carrier protein]  (cytosol)
   Genes: (Serratia_liquefaciens_S38_bc38__testmultiplegenomes.RAST.CDS.515 or Serratia_liquefaciens_S38_bc38__testmultiplegenomes.RAST.CDS.4079) or Serratia_liquefaciens_S38_bc38__testmultiplegenomes.RAST.CDS.1245

79. enoyl-[acyl-carrier-protein] reductase (NADH) (n-C16:0), EC 1.3.1.9
   H+ + NADH + trans-Hexadec-2-enoyl-[acyl-carrier protein] => NAD+ + Palmitoyl-ACP (n-C16:0ACP)  (cytosol)
   Genes: Serratia_liquefaciens_S38_bc38__testmultiplegenomes.RAST.CDS.951

80. acyl-[acyl-carrier-protein] synthetase  (n-C10:0), EC 6.2.1.20
   acyl carrier protein + ATP + Decanoate (n-C10:0) => AMP + Decanoyl-ACP (n-C10:0ACP) + Diphosphate  (cytosol)
   Genes: Serratia_liquefaciens_S38_bc38__testmultiplegenomes.RAST.CDS.4022 or (Serratia_liquefaciens_S38_bc38__testmultiplegenomes.RAST.CDS.1049 or Serratia_liquefaciens_S38_bc38__testmultiplegenomes.RAST.CDS.2196 or Serratia_liquefaciens_S38_bc38__testmultiplegenomes.RAST.CDS.2197 or Serratia_liquefaciens_S38_bc38__testmultiplegenomes.RAST.CDS.4862) or Serratia_liquefaciens_S38_bc38__testmultiplegenomes.RAST.CDS.4022

81. 3-oxoacyl-[acyl-carrier-protein] synthase (n-C12:0), EC 2.3.1.86
   Decanoyl-ACP (n-C10:0ACP) + H+ + Malonyl-[acyl-carrier protein] => 3-Oxododecanoyl-[acyl-carrier protein] + acyl carrier protein + CO2  (cytosol)
   Genes: Serratia_liquefaciens_S38_bc38__testmultiplegenomes.RAST.CDS.5073 or Serratia_liquefaciens_S38_bc38__testmultiplegenomes.RAST.CDS.4504 or (Serratia_liquefaciens_S38_bc38__testmultiplegenomes.RAST.CDS.1247 or Serratia_liquefaciens_S38_bc38__testmultiplegenomes.RAST.CDS.1048) or Serratia_liquefaciens_S38_bc38__testmultiplegenomes.RAST.CDS.2187 or Serratia_liquefaciens_S38_bc38__testmultiplegenomes.RAST.CDS.2199

82. 3-oxoacyl-[acyl-carrier-protein] reductase (n-C12:0), EC 1.1.1.100, 2.3.1.-, 2.3.1.85
   3-Oxododecanoyl-[acyl-carrier protein] + H+ + NADPH <=> (R)-3-Hydroxydodecanoyl-[acyl-carrier protein] + NADP+  (cytosol)
   Genes: Serratia_liquefaciens_S38_bc38__testmultiplegenomes.RAST.CDS.1050 or Serratia_liquefaciens_S38_bc38__testmultiplegenomes.RAST.CDS.1877

83. 3-hydroxyacyl-[acyl-carrier-protein] dehydratase (n-C12:0), EC 2.3.1.-, 2.3.1.85, 2.3.1.86
   (R)-3-Hydroxydodecanoyl-[acyl-carrier protein] => H2O + trans-Dodec-2-enoyl-[acyl-carrier protein]  (cytosol)
   Genes: (Serratia_liquefaciens_S38_bc38__testmultiplegenomes.RAST.CDS.4079 or Serratia_liquefaciens_S38_bc38__testmultiplegenomes.RAST.CDS.515) or Serratia_liquefaciens_S38_bc38__testmultiplegenomes.RAST.CDS.1245

84. enoyl-[acyl-carrier-protein] reductase (NADH) (n-C12:0), EC 2.3.1.-
   H+ + NADH + trans-Dodec-2-enoyl-[acyl-carrier protein] => Dodecanoyl-ACP (n-C12:0ACP) + NAD+  (cytosol)
   Genes: Serratia_liquefaciens_S38_bc38__testmultiplegenomes.RAST.CDS.951

85. acyl-[acyl-carrier-protein] synthetase  (n-C8:0), EC 6.2.1.
   acyl carrier protein + ATP + octanoate (n-C8:0) => AMP + Octanoyl-ACP (n-C8:0ACP) + Diphosphate  (cytosol)
   Genes: Serratia_liquefaciens_S38_bc38__testmultiplegenomes.RAST.CDS.4022 or Serratia_liquefaciens_S38_bc38__testmultiplegenomes.RAST.CDS.4022

86. 3-oxoacyl-[acyl-carrier-protein] synthase (n-C10:0), EC 2.3.1.86
   H+ + Malonyl-[acyl-carrier protein] + Octanoyl-ACP (n-C8:0ACP) => 3-Oxodecanoyl-[acyl-carrier protein] + acyl carrier protein + CO2  (cytosol)
   Genes: Serratia_liquefaciens_S38_bc38__testmultiplegenomes.RAST.CDS.5073 or Serratia_liquefaciens_S38_bc38__testmultiplegenomes.RAST.CDS.4504 or (Serratia_liquefaciens_S38_bc38__testmultiplegenomes.RAST.CDS.1247 or Serratia_liquefaciens_S38_bc38__testmultiplegenomes.RAST.CDS.1048) or Serratia_liquefaciens_S38_bc38__testmultiplegenomes.RAST.CDS.2187 or Serratia_liquefaciens_S38_bc38__testmultiplegenomes.RAST.CDS.2199

87. 3-oxoacyl-[acyl-carrier-protein] reductase (n-C10:0), EC 1.1.1.100, 2.3.1.-, 2.3.1.85
   3-Oxodecanoyl-[acyl-carrier protein] + H+ + NADPH <=> (R)-3-Hydroxydecanoyl-[acyl-carrier protein] + NADP+  (cytosol)
   Genes: Serratia_liquefaciens_S38_bc38__testmultiplegenomes.RAST.CDS.2185 or Serratia_liquefaciens_S38_bc38__testmultiplegenomes.RAST.CDS.1050 or Serratia_liquefaciens_S38_bc38__testmultiplegenomes.RAST.CDS.1877

88. 3-hydroxyacyl-[acyl-carrier-protein] dehydratase (n-C10:0), EC 2.3.1.-, 2.3.1.85, 2.3.1.86
   (R)-3-Hydroxydecanoyl-[acyl-carrier protein] => H2O + trans-Dec-2-enoyl-[acyl-carrier protein]  (cytosol)
   Genes: Serratia_liquefaciens_S38_bc38__testmultiplegenomes.RAST.CDS.1245

89. enoyl-[acyl-carrier-protein] reductase (NADH) (n-C10:0), EC 2.3.1.-
   H+ + NADH + trans-Dec-2-enoyl-[acyl-carrier protein] => Decanoyl-ACP (n-C10:0ACP) + NAD+  (cytosol)
   Genes: Serratia_liquefaciens_S38_bc38__testmultiplegenomes.RAST.CDS.951

90. 3-oxoacyl-[acyl-carrier-protein] reductase (n-C4:0), EC 1.1.1.100
   Acetoacetyl-ACP + H+ + NADPH <=> (3R)-3-Hydroxyacyl-[acyl-carrier protein] + NADP+  (cytosol)
   Genes: Serratia_liquefaciens_S38_bc38__testmultiplegenomes.RAST.CDS.2185 or Serratia_liquefaciens_S38_bc38__testmultiplegenomes.RAST.CDS.1050 or Serratia_liquefaciens_S38_bc38__testmultiplegenomes.RAST.CDS.1877

91. 3-hydroxyacyl-[acyl-carrier-protein] dehydratase (n-C4:0), EC 4.2.1.58
   (3R)-3-Hydroxyacyl-[acyl-carrier protein] => But-2-enoyl-[acyl-carrier protein] + H2O  (cytosol)
   Genes: Serratia_liquefaciens_S38_bc38__testmultiplegenomes.RAST.CDS.1245

92. enoyl-[acyl-carrier-protein] reductase (NADH) (n-C4:0), EC 2.3.1.-
   But-2-enoyl-[acyl-carrier protein] + H+ + NADH => Butyryl-ACP (n-C4:0ACP) + NAD+  (cytosol)
   Genes: Serratia_liquefaciens_S38_bc38__testmultiplegenomes.RAST.CDS.951

93. 3-oxoacyl-[acyl-carrier-protein] synthase (n-C6:0), EC 2.3.1.86
   Butyryl-ACP (n-C4:0ACP) + H+ + Malonyl-[acyl-carrier protein] => 3-Oxohexanoyl-[acyl-carrier protein] + acyl carrier protein + CO2  (cytosol)
   Genes: Serratia_liquefaciens_S38_bc38__testmultiplegenomes.RAST.CDS.5073 or Serratia_liquefaciens_S38_bc38__testmultiplegenomes.RAST.CDS.4504 or Serratia_liquefaciens_S38_bc38__testmultiplegenomes.RAST.CDS.2184 or (Serratia_liquefaciens_S38_bc38__testmultiplegenomes.RAST.CDS.1048 or Serratia_liquefaciens_S38_bc38__testmultiplegenomes.RAST.CDS.1247) or Serratia_liquefaciens_S38_bc38__testmultiplegenomes.RAST.CDS.2187 or Serratia_liquefaciens_S38_bc38__testmultiplegenomes.RAST.CDS.2199

94. 3-oxoacyl-[acyl-carrier-protein] reductase (n-C6:0), EC 1.1.1.100, 2.3.1.-, 2.3.1.85
   3-Oxohexanoyl-[acyl-carrier protein] + H+ + NADPH <=> (R)-3-Hydroxyhexanoyl-[acyl-carrier protein] + NADP+  (cytosol)
   Genes: Serratia_liquefaciens_S38_bc38__testmultiplegenomes.RAST.CDS.2185 or Serratia_liquefaciens_S38_bc38__testmultiplegenomes.RAST.CDS.1050 or Serratia_liquefaciens_S38_bc38__testmultiplegenomes.RAST.CDS.1877

95. 3-hydroxyacyl-[acyl-carrier-protein] dehydratase (n-C6:0), EC 2.3.1.-, 2.3.1.85, 2.3.1.86
   (R)-3-Hydroxyhexanoyl-[acyl-carrier protein] => H2O + trans-Hex-2-enoyl-[acyl-carrier protein]  (cytosol)
   Genes: (Serratia_liquefaciens_S38_bc38__testmultiplegenomes.RAST.CDS.515 or Serratia_liquefaciens_S38_bc38__testmultiplegenomes.RAST.CDS.4079) or Serratia_liquefaciens_S38_bc38__testmultiplegenomes.RAST.CDS.1245

96. enoyl-[acyl-carrier-protein] reductase (NADH) (n-C6:0), EC 2.3.1.-
   H+ + NADH + trans-Hex-2-enoyl-[acyl-carrier protein] => Hexanoyl-ACP (n-C6:0ACP) + NAD+  (cytosol)
   Genes: Serratia_liquefaciens_S38_bc38__testmultiplegenomes.RAST.CDS.951

97. 3-oxoacyl-[acyl-carrier-protein] synthase (n-C8:0), EC 2.3.1.86
   H+ + Hexanoyl-ACP (n-C6:0ACP) + Malonyl-[acyl-carrier protein] => 3-Oxooctanoyl-[acyl-carrier protein] + acyl carrier protein + CO2  (cytosol)
   Genes: Serratia_liquefaciens_S38_bc38__testmultiplegenomes.RAST.CDS.5073 or Serratia_liquefaciens_S38_bc38__testmultiplegenomes.RAST.CDS.4504 or Serratia_liquefaciens_S38_bc38__testmultiplegenomes.RAST.CDS.2184 or (Serratia_liquefaciens_S38_bc38__testmultiplegenomes.RAST.CDS.1247 or Serratia_liquefaciens_S38_bc38__testmultiplegenomes.RAST.CDS.1048) or Serratia_liquefaciens_S38_bc38__testmultiplegenomes.RAST.CDS.2187 or Serratia_liquefaciens_S38_bc38__testmultiplegenomes.RAST.CDS.2199

98. 3-oxoacyl-[acyl-carrier-protein] reductase (n-C8:0), EC 1.1.1.100, 2.3.1.-, 2.3.1.85
   3-Oxooctanoyl-[acyl-carrier protein] + H+ + NADPH <=> (R)-3-Hydroxyoctanoyl-[acyl-carrier protein] + NADP+  (cytosol)
   Genes: Serratia_liquefaciens_S38_bc38__testmultiplegenomes.RAST.CDS.2185 or Serratia_liquefaciens_S38_bc38__testmultiplegenomes.RAST.CDS.1050 or Serratia_liquefaciens_S38_bc38__testmultiplegenomes.RAST.CDS.1877

99. 3-hydroxyacyl-[acyl-carrier-protein] dehydratase (n-C8:0), EC 2.3.1.-, 2.3.1.85, 2.3.1.86
   (R)-3-Hydroxyoctanoyl-[acyl-carrier protein] => H2O + trans-Oct-2-enoyl-[acyl-carrier protein]  (cytosol)
   Genes: (Serratia_liquefaciens_S38_bc38__testmultiplegenomes.RAST.CDS.515 or Serratia_liquefaciens_S38_bc38__testmultiplegenomes.RAST.CDS.4079) or Serratia_liquefaciens_S38_bc38__testmultiplegenomes.RAST.CDS.1245

100. enoyl-[acyl-carrier-protein] reductase (NADH) (n-C8:0), EC 2.3.1.-
   H+ + NADH + trans-Oct-2-enoyl-[acyl-carrier protein] => NAD+ + Octanoyl-ACP (n-C8:0ACP)  (cytosol)
   Genes: Serratia_liquefaciens_S38_bc38__testmultiplegenomes.RAST.CDS.951

Subsystem: Fatty acid synthesis